Thiamine metabolism in Lactobacillus paracasei subsp paracasei Lpp230
Subsystem of AGORA2 Lactobacillus paracasei subsp paracasei Lpp230, a genome-scale metabolic model of Lactobacillus paracasei subsp paracasei Lpp230, version 2.01. It holds 13 reactions and 19 genes.
Reactions are grouped by the subsystem they have in other AGORA2 strains.

- 5-amino-1-(5-phospho-D-ribosyl)imidazole + H2O -> 4-Amino-5-hydroxymethyl-2-methylpyrimidine + glycolaldehyde + 0.5 O2 + phosphate in the cytoplasm. 4-amino-5-hydroxymethyl-2-methylpyrimidine synthetase, no gene assigned.
- 4-Amino-5-hydroxymethyl-2-methylpyrimidine + ATP -> 4-Amino-2-methyl-5-phosphomethylpyrimidine + ADP + H+ in the cytoplasm. hydroxymethylpyrimidine kinase (ATP) (EC 2.7.1.49), encoded by LPP230_RS06245 or LPP230_RS02815.
- 4-Amino-2-methyl-5-phosphomethylpyrimidine + ATP -> 2-Methyl-4-amino-5-hydroxymethylpyrimidine diphosphate + ADP in the cytoplasm. phosphomethylpyrimidine kinase (EC 2.7.4.7), encoded by 1256219.3.1484_18.peg or 1256219.3.2276_18.peg.
- 2-Methyl-4-amino-5-hydroxymethylpyrimidine diphosphate + 4-Methyl-5-(2-phosphoethyl)-thiazole + H+ -> Diphosphate + Thiamin monophosphate in the cytoplasm. thiamine-phosphate diphosphorylase (EC 2.5.1.3), encoded by LPP230_RS06240.
- H2O + Thiamin monophosphate -> phosphate + Thiamin in the cytoplasm. Thiamin Phosphatase (EC 3.1.3.1, 3.1.3.100, 3.1.3.2), no gene assigned.
- ATP + Thiamin -> AMP + H+ + Thiamine diphosphate in the cytoplasm. Thiamin Pyrophosphokinase (Ec 2.7.6.2), encoded by LPP230_RS09055.
- ATP + Thiamin -> ADP + H+ + Thiamin monophosphate in the cytoplasm. thiamine kinase (EC 2.7.1.89), encoded by WP_003568831.1.
- ATP + Thiamin monophosphate -> ADP + Thiamine diphosphate in the cytoplasm. thiamine-phosphate kinase (EC 2.7.4.16), encoded by LPP230_RS08085 or WP_003564536.1.
- 2-Methyl-4-amino-5-hydroxymethylpyrimidine diphosphate + 4-Methyl-5-[2-(phosphonooxy)ethyl]-1,3-thiazole-2-carboxylate + 2 H+ <-> CO2 + Diphosphate + Thiamin monophosphate in the cytoplasm. Thiamine-phosphate diphosphorylase, encoded by 1256219.3.1485_5.peg.
- H2O + Thiamin -> 4-Amino-5-hydroxymethyl-2-methylpyrimidine + 4-Methyl-5-(2-hydroxyethyl)-thiazole + H+ in the cytoplasm. thiaminase (EC 3.5.99.2), encoded by LPP230_RS06225 or LPP230_RS00560 or WP_032791464.1.
- 4-Methyl-5-(2-hydroxyethyl)-thiazole + ATP -> 4-Methyl-5-(2-phosphoethyl)-thiazole + ADP + H+ in the cytoplasm. hydroxyethylthiazole kinase (EC 2.7.1.50), encoded by LPP230_RS06235 or WP_016384604.1.
- Adenylyl-[ThiS protein] + S-sulfanylcysteine-[IscS protein] + NADPH <-> AMP + HS-[IscS protein] + NADP+ + Thiocarboxy-[ThiS protein] in the cytoplasm. tRNA uracil 4-sulfurtransferase, encoded by 1256219.3.1847_15.peg.
- ATP + L-cysteine + 1-deoxy-D-xylulose 5-phosphate + L-tyrosine -> 4-Hydroxy-benzyl alcohol + 4-Methyl-5-(2-phosphoethyl)-thiazole + L-alanine + AMP + CO2 + H2O + H+ + Diphosphate in the cytoplasm. thiazole phosphate synthesis, encoded by unknown genes and (LPP230_RS07980 or WP_003570154.1 or WP_003565195.1).